Cardiolipin Biosynthesis CL(20:2(11Z,14Z)/20:2(11Z,14Z)/20:2(11Z,14Z)/20:5(5Z,8Z,11Z,14Z,17Z)) (SMP0712874)

Organism: Rattus norvegicus
Category: Metabolite Pathway / Metabolic

Description:
Cardiolipin (CL) is an important component of the inner mitochondrial membrane where it constitutes about 20% of the total lipid composition. It is essential for the optimal function of numerous enzymes that are involved in mitochondrial energy metabolism (Wikipedia). Cardiolipin biosynthesis occurs mainly in the mitochondria, but there also exists an alternative synthesis route for CDP-diacylglycerol that takes place in the endoplasmic reticulum. This second route may supplement this pathway. All membrane-localized enzymes are coloured dark green in the image. First, dihydroxyacetone phosphate (or glycerone phosphate) from glycolysis is used by the cytosolic enzyme glycerol-3-phosphate dehydrogenase [NAD(+)] to synthesize sn-glycerol 3-phosphate. Second, the mitochondrial outer membrane enzyme glycerol-3-phosphate acyltransferase esterifies an acyl-group to the sn-1 position of sn-glycerol 3-phosphate to form 1-acyl-sn-glycerol 3-phosphate (lysophosphatidic acid or LPA). Third, the enzyme 1-acyl-sn-glycerol-3-phosphate acyltransferase converts LPA into phosphatidic acid (PA or 1,2-diacyl-sn-glycerol 3-phosphate) by esterifying an acyl-group to the sn-2 position of the glycerol backbone. PA is then transferred to the inner mitochondrial membrane to continue cardiolipin synthesis. Fourth, magnesium-dependent phosphatidate cytidylyltransferase catalyzes the conversion of PA into CDP-diacylglycerol. Fifth, CDP-diacylglycerol--glycerol-3-phosphate 3-phosphatidyltransferase synthesizes phosphatidylglycerophosphate (PGP). Sixth, phosphatidylglycerophosphatase and protein-tyrosine phosphatase dephosphorylates PGP to form phosphatidylglycerol (PG). Last, cardiolipin synthase catalyzes the synthesis of cardiolipin by transferring a phosphatidyl group from a second CDP-diacylglycerol to PG. It requires a divalent metal cation cofactor.

References:
PMID 15057822, PMID 22673903, PMID 15489334, PMID 15632090